Diacylglycerol O-acyltransferase 1 (gene DGAT1, UniProt O75907, HMDBP00243, locus 8q24.3); also called ACAT-related gene product 1, Diglyceride acyltransferase, Acyl-CoA retinol O-fatty-acyltransferase, ARAT, Retinol O-fatty-acyltransferase (part 85 of 114)

Organism: Homo sapiens

Pathways
De Novo Triacylglycerol Biosynthesis TG(i-24:0/8:0/i-21:0) (SMP42825); De Novo Triacylglycerol Biosynthesis TG(i-24:0/8:0/i-22:0) (SMP42826); De Novo Triacylglycerol Biosynthesis TG(i-24:0/a-13:0/10:0) (SMP42827); De Novo Triacylglycerol Biosynthesis TG(i-24:0/a-13:0/12:0) (SMP42828); De Novo Triacylglycerol Biosynthesis TG(i-24:0/a-13:0/13:0) (SMP42829); De Novo Triacylglycerol Biosynthesis TG(i-24:0/a-13:0/14:0) (SMP42830); De Novo Triacylglycerol Biosynthesis TG(i-24:0/a-13:0/15:0) (SMP42831); De Novo Triacylglycerol Biosynthesis TG(i-24:0/a-13:0/16:0) (SMP42832); De Novo Triacylglycerol Biosynthesis TG(i-24:0/a-13:0/17:0) (SMP42833); De Novo Triacylglycerol Biosynthesis TG(i-24:0/a-13:0/18:0) (SMP42834); De Novo Triacylglycerol Biosynthesis TG(i-24:0/a-13:0/19:0) (SMP42835); De Novo Triacylglycerol Biosynthesis TG(i-24:0/a-13:0/20:0) (SMP42836); De Novo Triacylglycerol Biosynthesis TG(i-24:0/a-13:0/21:0) (SMP42837); De Novo Triacylglycerol Biosynthesis TG(i-24:0/a-13:0/22:0) (SMP42838); De Novo Triacylglycerol Biosynthesis TG(i-24:0/a-13:0/8:0) (SMP42839); De Novo Triacylglycerol Biosynthesis TG(i-24:0/a-13:0/a-13:0) (SMP42840); De Novo Triacylglycerol Biosynthesis TG(i-24:0/a-13:0/a-15:0) (SMP42841); De Novo Triacylglycerol Biosynthesis TG(i-24:0/a-13:0/a-17:0) (SMP42842); De Novo Triacylglycerol Biosynthesis TG(i-24:0/a-13:0/a-21:0) (SMP42843); De Novo Triacylglycerol Biosynthesis TG(i-24:0/a-13:0/a-25:0) (SMP42844); De Novo Triacylglycerol Biosynthesis TG(i-24:0/a-13:0/i-12:0) (SMP42845); De Novo Triacylglycerol Biosynthesis TG(i-24:0/a-13:0/i-13:0) (SMP42846); De Novo Triacylglycerol Biosynthesis TG(i-24:0/a-13:0/i-14:0) (SMP42847); De Novo Triacylglycerol Biosynthesis TG(i-24:0/a-13:0/i-15:0) (SMP42848); De Novo Triacylglycerol Biosynthesis TG(i-24:0/a-13:0/i-16:0) (SMP42849); De Novo Triacylglycerol Biosynthesis TG(i-24:0/a-13:0/i-17:0) (SMP42850); De Novo Triacylglycerol Biosynthesis TG(i-24:0/a-13:0/i-18:0) (SMP42851); De Novo Triacylglycerol Biosynthesis TG(i-24:0/a-13:0/i-19:0) (SMP42852); De Novo Triacylglycerol Biosynthesis TG(i-24:0/a-13:0/i-20:0) (SMP42853); De Novo Triacylglycerol Biosynthesis TG(i-24:0/a-13:0/i-21:0) (SMP42854); De Novo Triacylglycerol Biosynthesis TG(i-24:0/a-13:0/i-22:0) (SMP42855); De Novo Triacylglycerol Biosynthesis TG(i-24:0/a-15:0/10:0) (SMP42856); De Novo Triacylglycerol Biosynthesis TG(i-24:0/a-15:0/12:0) (SMP42857); De Novo Triacylglycerol Biosynthesis TG(i-24:0/a-15:0/13:0) (SMP42858); De Novo Triacylglycerol Biosynthesis TG(i-24:0/a-15:0/14:0) (SMP42859); De Novo Triacylglycerol Biosynthesis TG(i-24:0/a-15:0/15:0) (SMP42860); De Novo Triacylglycerol Biosynthesis TG(i-24:0/a-15:0/16:0) (SMP42861); De Novo Triacylglycerol Biosynthesis TG(i-24:0/a-15:0/17:0) (SMP42862); De Novo Triacylglycerol Biosynthesis TG(i-24:0/a-15:0/18:0) (SMP42863); De Novo Triacylglycerol Biosynthesis TG(i-24:0/a-15:0/19:0) (SMP42864); De Novo Triacylglycerol Biosynthesis TG(i-24:0/a-15:0/20:0) (SMP42865); De Novo Triacylglycerol Biosynthesis TG(i-24:0/a-15:0/21:0) (SMP42866); De Novo Triacylglycerol Biosynthesis TG(i-24:0/a-15:0/22:0) (SMP42867); De Novo Triacylglycerol Biosynthesis TG(i-24:0/a-15:0/8:0) (SMP42868); De Novo Triacylglycerol Biosynthesis TG(i-24:0/a-15:0/a-13:0) (SMP42869); De Novo Triacylglycerol Biosynthesis TG(i-24:0/a-15:0/a-15:0) (SMP42870); De Novo Triacylglycerol Biosynthesis TG(i-24:0/a-15:0/a-17:0) (SMP42871); De Novo Triacylglycerol Biosynthesis TG(i-24:0/a-15:0/a-21:0) (SMP42872); De Novo Triacylglycerol Biosynthesis TG(i-24:0/a-15:0/a-25:0) (SMP42873); De Novo Triacylglycerol Biosynthesis TG(i-24:0/a-15:0/i-12:0) (SMP42874); De Novo Triacylglycerol Biosynthesis TG(i-24:0/a-15:0/i-13:0) (SMP42875); De Novo Triacylglycerol Biosynthesis TG(i-24:0/a-15:0/i-14:0) (SMP42876); De Novo Triacylglycerol Biosynthesis TG(i-24:0/a-15:0/i-15:0) (SMP42877); De Novo Triacylglycerol Biosynthesis TG(i-24:0/a-15:0/i-16:0) (SMP42878); De Novo Triacylglycerol Biosynthesis TG(i-24:0/a-15:0/i-17:0) (SMP42879); De Novo Triacylglycerol Biosynthesis TG(i-24:0/a-15:0/i-18:0) (SMP42880); De Novo Triacylglycerol Biosynthesis TG(i-24:0/a-15:0/i-19:0) (SMP42881); De Novo Triacylglycerol Biosynthesis TG(i-24:0/a-15:0/i-20:0) (SMP42882); De Novo Triacylglycerol Biosynthesis TG(i-24:0/a-15:0/i-21:0) (SMP42883); De Novo Triacylglycerol Biosynthesis TG(i-24:0/a-15:0/i-22:0) (SMP42884); De Novo Triacylglycerol Biosynthesis TG(i-24:0/a-17:0/10:0) (SMP42885); De Novo Triacylglycerol Biosynthesis TG(i-24:0/a-17:0/12:0) (SMP42886); De Novo Triacylglycerol Biosynthesis TG(i-24:0/a-17:0/13:0) (SMP42887); De Novo Triacylglycerol Biosynthesis TG(i-24:0/a-17:0/14:0) (SMP42888); De Novo Triacylglycerol Biosynthesis TG(i-24:0/a-17:0/15:0) (SMP42889); De Novo Triacylglycerol Biosynthesis TG(i-24:0/a-17:0/16:0) (SMP42890); De Novo Triacylglycerol Biosynthesis TG(i-24:0/a-17:0/17:0) (SMP42891); De Novo Triacylglycerol Biosynthesis TG(i-24:0/a-17:0/18:0) (SMP42892); De Novo Triacylglycerol Biosynthesis TG(i-24:0/a-17:0/19:0) (SMP42893); De Novo Triacylglycerol Biosynthesis TG(i-24:0/a-17:0/20:0) (SMP42894); De Novo Triacylglycerol Biosynthesis TG(i-24:0/a-17:0/21:0) (SMP42895); De Novo Triacylglycerol Biosynthesis TG(i-24:0/a-17:0/22:0) (SMP42896); De Novo Triacylglycerol Biosynthesis TG(i-24:0/a-17:0/8:0) (SMP42897); De Novo Triacylglycerol Biosynthesis TG(i-24:0/a-17:0/a-13:0) (SMP42898); De Novo Triacylglycerol Biosynthesis TG(i-24:0/a-17:0/a-15:0) (SMP42899); De Novo Triacylglycerol Biosynthesis TG(i-24:0/a-17:0/a-17:0) (SMP42900); De Novo Triacylglycerol Biosynthesis TG(i-24:0/a-17:0/a-21:0) (SMP42901); De Novo Triacylglycerol Biosynthesis TG(i-24:0/a-17:0/a-25:0) (SMP42902); De Novo Triacylglycerol Biosynthesis TG(i-24:0/a-17:0/i-12:0) (SMP42903); De Novo Triacylglycerol Biosynthesis TG(i-24:0/a-17:0/i-13:0) (SMP42904); De Novo Triacylglycerol Biosynthesis TG(i-24:0/a-17:0/i-14:0) (SMP42905); De Novo Triacylglycerol Biosynthesis TG(i-24:0/a-17:0/i-15:0) (SMP42906); De Novo Triacylglycerol Biosynthesis TG(i-24:0/a-17:0/i-16:0) (SMP42907); De Novo Triacylglycerol Biosynthesis TG(i-24:0/a-17:0/i-17:0) (SMP42908); De Novo Triacylglycerol Biosynthesis TG(i-24:0/a-17:0/i-18:0) (SMP42909); De Novo Triacylglycerol Biosynthesis TG(i-24:0/a-17:0/i-19:0) (SMP42910); De Novo Triacylglycerol Biosynthesis TG(i-24:0/a-17:0/i-20:0) (SMP42911); De Novo Triacylglycerol Biosynthesis TG(i-24:0/a-17:0/i-21:0) (SMP42912); De Novo Triacylglycerol Biosynthesis TG(i-24:0/a-17:0/i-22:0) (SMP42913); De Novo Triacylglycerol Biosynthesis TG(i-24:0/a-21:0/10:0) (SMP42914); De Novo Triacylglycerol Biosynthesis TG(i-24:0/a-21:0/12:0) (SMP42915); De Novo Triacylglycerol Biosynthesis TG(i-24:0/a-21:0/13:0) (SMP42916); De Novo Triacylglycerol Biosynthesis TG(i-24:0/a-21:0/14:0) (SMP42917); De Novo Triacylglycerol Biosynthesis TG(i-24:0/a-21:0/15:0) (SMP42918); De Novo Triacylglycerol Biosynthesis TG(i-24:0/a-21:0/16:0) (SMP42919); De Novo Triacylglycerol Biosynthesis TG(i-24:0/a-21:0/17:0) (SMP42920); De Novo Triacylglycerol Biosynthesis TG(i-24:0/a-21:0/18:0) (SMP42921); De Novo Triacylglycerol Biosynthesis TG(i-24:0/a-21:0/19:0) (SMP42922); De Novo Triacylglycerol Biosynthesis TG(i-24:0/a-21:0/20:0) (SMP42923); De Novo Triacylglycerol Biosynthesis TG(i-24:0/a-21:0/21:0) (SMP42924); De Novo Triacylglycerol Biosynthesis TG(i-24:0/a-21:0/22:0) (SMP42925); De Novo Triacylglycerol Biosynthesis TG(i-24:0/a-21:0/8:0) (SMP42926); De Novo Triacylglycerol Biosynthesis TG(i-24:0/a-21:0/a-13:0) (SMP42927); De Novo Triacylglycerol Biosynthesis TG(i-24:0/a-21:0/a-15:0) (SMP42928); De Novo Triacylglycerol Biosynthesis TG(i-24:0/a-21:0/a-17:0) (SMP42929); De Novo Triacylglycerol Biosynthesis TG(i-24:0/a-21:0/a-21:0) (SMP42930); De Novo Triacylglycerol Biosynthesis TG(i-24:0/a-21:0/a-25:0) (SMP42931); De Novo Triacylglycerol Biosynthesis TG(i-24:0/a-21:0/i-12:0) (SMP42932); De Novo Triacylglycerol Biosynthesis TG(i-24:0/a-21:0/i-13:0) (SMP42933); De Novo Triacylglycerol Biosynthesis TG(i-24:0/a-21:0/i-14:0) (SMP42934); De Novo Triacylglycerol Biosynthesis TG(i-24:0/a-21:0/i-15:0) (SMP42935); De Novo Triacylglycerol Biosynthesis TG(i-24:0/a-21:0/i-16:0) (SMP42936); De Novo Triacylglycerol Biosynthesis TG(i-24:0/a-21:0/i-17:0) (SMP42937); De Novo Triacylglycerol Biosynthesis TG(i-24:0/a-21:0/i-18:0) (SMP42938); De Novo Triacylglycerol Biosynthesis TG(i-24:0/a-21:0/i-19:0) (SMP42939); De Novo Triacylglycerol Biosynthesis TG(i-24:0/a-21:0/i-20:0) (SMP42940); De Novo Triacylglycerol Biosynthesis TG(i-24:0/a-21:0/i-21:0) (SMP42941); De Novo Triacylglycerol Biosynthesis TG(i-24:0/a-21:0/i-22:0) (SMP42942); De Novo Triacylglycerol Biosynthesis TG(i-24:0/a-25:0/10:0) (SMP42943); De Novo Triacylglycerol Biosynthesis TG(i-24:0/a-25:0/12:0) (SMP42944); De Novo Triacylglycerol Biosynthesis TG(i-24:0/a-25:0/13:0) (SMP42945); De Novo Triacylglycerol Biosynthesis TG(i-24:0/a-25:0/14:0) (SMP42946); De Novo Triacylglycerol Biosynthesis TG(i-24:0/a-25:0/15:0) (SMP42947); De Novo Triacylglycerol Biosynthesis TG(i-24:0/a-25:0/16:0) (SMP42948); De Novo Triacylglycerol Biosynthesis TG(i-24:0/a-25:0/17:0) (SMP42949); De Novo Triacylglycerol Biosynthesis TG(i-24:0/a-25:0/18:0) (SMP42950); De Novo Triacylglycerol Biosynthesis TG(i-24:0/a-25:0/19:0) (SMP42951); De Novo Triacylglycerol Biosynthesis TG(i-24:0/a-25:0/20:0) (SMP42952); De Novo Triacylglycerol Biosynthesis TG(i-24:0/a-25:0/21:0) (SMP42953); De Novo Triacylglycerol Biosynthesis TG(i-24:0/a-25:0/22:0) (SMP42954); De Novo Triacylglycerol Biosynthesis TG(i-24:0/a-25:0/8:0) (SMP42955); De Novo Triacylglycerol Biosynthesis TG(i-24:0/a-25:0/a-13:0) (SMP42956); De Novo Triacylglycerol Biosynthesis TG(i-24:0/a-25:0/a-15:0) (SMP42957); De Novo Triacylglycerol Biosynthesis TG(i-24:0/a-25:0/a-17:0) (SMP42958); De Novo Triacylglycerol Biosynthesis TG(i-24:0/a-25:0/a-21:0) (SMP42959); De Novo Triacylglycerol Biosynthesis TG(i-24:0/a-25:0/a-25:0) (SMP42960); De Novo Triacylglycerol Biosynthesis TG(i-24:0/a-25:0/i-12:0) (SMP42961); De Novo Triacylglycerol Biosynthesis TG(i-24:0/a-25:0/i-13:0) (SMP42962); De Novo Triacylglycerol Biosynthesis TG(i-24:0/a-25:0/i-14:0) (SMP42963); De Novo Triacylglycerol Biosynthesis TG(i-24:0/a-25:0/i-15:0) (SMP42964); De Novo Triacylglycerol Biosynthesis TG(i-24:0/a-25:0/i-16:0) (SMP42965); De Novo Triacylglycerol Biosynthesis TG(i-24:0/a-25:0/i-17:0) (SMP42966); De Novo Triacylglycerol Biosynthesis TG(i-24:0/a-25:0/i-18:0) (SMP42967); De Novo Triacylglycerol Biosynthesis TG(i-24:0/a-25:0/i-19:0) (SMP42968); De Novo Triacylglycerol Biosynthesis TG(i-24:0/a-25:0/i-20:0) (SMP42969); De Novo Triacylglycerol Biosynthesis TG(i-24:0/a-25:0/i-21:0) (SMP42970); De Novo Triacylglycerol Biosynthesis TG(i-24:0/a-25:0/i-22:0) (SMP42971); De Novo Triacylglycerol Biosynthesis TG(i-24:0/i-12:0/10:0) (SMP42972); De Novo Triacylglycerol Biosynthesis TG(i-24:0/i-12:0/12:0) (SMP42973); De Novo Triacylglycerol Biosynthesis TG(i-24:0/i-12:0/13:0) (SMP42974); De Novo Triacylglycerol Biosynthesis TG(i-24:0/i-12:0/14:0) (SMP42975); De Novo Triacylglycerol Biosynthesis TG(i-24:0/i-12:0/15:0) (SMP42976); De Novo Triacylglycerol Biosynthesis TG(i-24:0/i-12:0/16:0) (SMP42977); De Novo Triacylglycerol Biosynthesis TG(i-24:0/i-12:0/17:0) (SMP42978); De Novo Triacylglycerol Biosynthesis TG(i-24:0/i-12:0/18:0) (SMP42979); De Novo Triacylglycerol Biosynthesis TG(i-24:0/i-12:0/19:0) (SMP42980); De Novo Triacylglycerol Biosynthesis TG(i-24:0/i-12:0/20:0) (SMP42981); De Novo Triacylglycerol Biosynthesis TG(i-24:0/i-12:0/21:0) (SMP42982); De Novo Triacylglycerol Biosynthesis TG(i-24:0/i-12:0/22:0) (SMP42983); De Novo Triacylglycerol Biosynthesis TG(i-24:0/i-12:0/8:0) (SMP42984); De Novo Triacylglycerol Biosynthesis TG(i-24:0/i-12:0/a-13:0) (SMP42985); De Novo Triacylglycerol Biosynthesis TG(i-24:0/i-12:0/a-15:0) (SMP42986); De Novo Triacylglycerol Biosynthesis TG(i-24:0/i-12:0/a-17:0) (SMP42987); De Novo Triacylglycerol Biosynthesis TG(i-24:0/i-12:0/a-21:0) (SMP42988); De Novo Triacylglycerol Biosynthesis TG(i-24:0/i-12:0/a-25:0) (SMP42989); De Novo Triacylglycerol Biosynthesis TG(i-24:0/i-12:0/i-12:0) (SMP42990); De Novo Triacylglycerol Biosynthesis TG(i-24:0/i-12:0/i-13:0) (SMP42991); De Novo Triacylglycerol Biosynthesis TG(i-24:0/i-12:0/i-14:0) (SMP42992); De Novo Triacylglycerol Biosynthesis TG(i-24:0/i-12:0/i-15:0) (SMP42993); De Novo Triacylglycerol Biosynthesis TG(i-24:0/i-12:0/i-16:0) (SMP42994); De Novo Triacylglycerol Biosynthesis TG(i-24:0/i-12:0/i-17:0) (SMP42995); De Novo Triacylglycerol Biosynthesis TG(i-24:0/i-12:0/i-18:0) (SMP42996); De Novo Triacylglycerol Biosynthesis TG(i-24:0/i-12:0/i-19:0) (SMP42997); De Novo Triacylglycerol Biosynthesis TG(i-24:0/i-12:0/i-20:0) (SMP42998); De Novo Triacylglycerol Biosynthesis TG(i-24:0/i-12:0/i-21:0) (SMP42999); De Novo Triacylglycerol Biosynthesis TG(i-24:0/i-12:0/i-22:0) (SMP43000); De Novo Triacylglycerol Biosynthesis TG(i-24:0/i-13:0/10:0) (SMP43001); De Novo Triacylglycerol Biosynthesis TG(i-24:0/i-13:0/12:0) (SMP43002); De Novo Triacylglycerol Biosynthesis TG(i-24:0/i-13:0/13:0) (SMP43003); De Novo Triacylglycerol Biosynthesis TG(i-24:0/i-13:0/14:0) (SMP43004); De Novo Triacylglycerol Biosynthesis TG(i-24:0/i-13:0/15:0) (SMP43005); De Novo Triacylglycerol Biosynthesis TG(i-24:0/i-13:0/16:0) (SMP43006); De Novo Triacylglycerol Biosynthesis TG(i-24:0/i-13:0/17:0) (SMP43007); De Novo Triacylglycerol Biosynthesis TG(i-24:0/i-13:0/18:0) (SMP43008); De Novo Triacylglycerol Biosynthesis TG(i-24:0/i-13:0/19:0) (SMP43009); De Novo Triacylglycerol Biosynthesis TG(i-24:0/i-13:0/20:0) (SMP43010); De Novo Triacylglycerol Biosynthesis TG(i-24:0/i-13:0/21:0) (SMP43011); De Novo Triacylglycerol Biosynthesis TG(i-24:0/i-13:0/22:0) (SMP43012); De Novo Triacylglycerol Biosynthesis TG(i-24:0/i-13:0/8:0) (SMP43013); De Novo Triacylglycerol Biosynthesis TG(i-24:0/i-13:0/a-13:0) (SMP43014); De Novo Triacylglycerol Biosynthesis TG(i-24:0/i-13:0/a-15:0) (SMP43015); De Novo Triacylglycerol Biosynthesis TG(i-24:0/i-13:0/a-17:0) (SMP43016); De Novo Triacylglycerol Biosynthesis TG(i-24:0/i-13:0/a-21:0) (SMP43017); De Novo Triacylglycerol Biosynthesis TG(i-24:0/i-13:0/a-25:0) (SMP43018); De Novo Triacylglycerol Biosynthesis TG(i-24:0/i-13:0/i-12:0) (SMP43019); De Novo Triacylglycerol Biosynthesis TG(i-24:0/i-13:0/i-13:0) (SMP43020); De Novo Triacylglycerol Biosynthesis TG(i-24:0/i-13:0/i-14:0) (SMP43021); De Novo Triacylglycerol Biosynthesis TG(i-24:0/i-13:0/i-15:0) (SMP43022); De Novo Triacylglycerol Biosynthesis TG(i-24:0/i-13:0/i-16:0) (SMP43023); De Novo Triacylglycerol Biosynthesis TG(i-24:0/i-13:0/i-17:0) (SMP43024); De Novo Triacylglycerol Biosynthesis TG(i-24:0/i-13:0/i-18:0) (SMP43025); De Novo Triacylglycerol Biosynthesis TG(i-24:0/i-13:0/i-19:0) (SMP43026); De Novo Triacylglycerol Biosynthesis TG(i-24:0/i-13:0/i-20:0) (SMP43027); De Novo Triacylglycerol Biosynthesis TG(i-24:0/i-13:0/i-21:0) (SMP43028); De Novo Triacylglycerol Biosynthesis TG(i-24:0/i-13:0/i-22:0) (SMP43029); De Novo Triacylglycerol Biosynthesis TG(i-24:0/i-14:0/10:0) (SMP43030); De Novo Triacylglycerol Biosynthesis TG(i-24:0/i-14:0/12:0) (SMP43031); De Novo Triacylglycerol Biosynthesis TG(i-24:0/i-14:0/13:0) (SMP43032); De Novo Triacylglycerol Biosynthesis TG(i-24:0/i-14:0/14:0) (SMP43033); De Novo Triacylglycerol Biosynthesis TG(i-24:0/i-14:0/15:0) (SMP43034); De Novo Triacylglycerol Biosynthesis TG(i-24:0/i-14:0/16:0) (SMP43035); De Novo Triacylglycerol Biosynthesis TG(i-24:0/i-14:0/17:0) (SMP43036); De Novo Triacylglycerol Biosynthesis TG(i-24:0/i-14:0/18:0) (SMP43037); De Novo Triacylglycerol Biosynthesis TG(i-24:0/i-14:0/19:0) (SMP43038); De Novo Triacylglycerol Biosynthesis TG(i-24:0/i-14:0/20:0) (SMP43039); De Novo Triacylglycerol Biosynthesis TG(i-24:0/i-14:0/21:0) (SMP43040); De Novo Triacylglycerol Biosynthesis TG(i-24:0/i-14:0/22:0) (SMP43041); De Novo Triacylglycerol Biosynthesis TG(i-24:0/i-14:0/8:0) (SMP43042); De Novo Triacylglycerol Biosynthesis TG(i-24:0/i-14:0/a-13:0) (SMP43043); De Novo Triacylglycerol Biosynthesis TG(i-24:0/i-14:0/a-15:0) (SMP43044); De Novo Triacylglycerol Biosynthesis TG(i-24:0/i-14:0/a-17:0) (SMP43045); De Novo Triacylglycerol Biosynthesis TG(i-24:0/i-14:0/a-21:0) (SMP43046); De Novo Triacylglycerol Biosynthesis TG(i-24:0/i-14:0/a-25:0) (SMP43047); De Novo Triacylglycerol Biosynthesis TG(i-24:0/i-14:0/i-12:0) (SMP43048); De Novo Triacylglycerol Biosynthesis TG(i-24:0/i-14:0/i-13:0) (SMP43049); De Novo Triacylglycerol Biosynthesis TG(i-24:0/i-14:0/i-14:0) (SMP43050); De Novo Triacylglycerol Biosynthesis TG(i-24:0/i-14:0/i-15:0) (SMP43051); De Novo Triacylglycerol Biosynthesis TG(i-24:0/i-14:0/i-16:0) (SMP43052); De Novo Triacylglycerol Biosynthesis TG(i-24:0/i-14:0/i-17:0) (SMP43053); De Novo Triacylglycerol Biosynthesis TG(i-24:0/i-14:0/i-18:0) (SMP43054); De Novo Triacylglycerol Biosynthesis TG(i-24:0/i-14:0/i-19:0) (SMP43055); De Novo Triacylglycerol Biosynthesis TG(i-24:0/i-14:0/i-20:0) (SMP43056); De Novo Triacylglycerol Biosynthesis TG(i-24:0/i-14:0/i-21:0) (SMP43057); De Novo Triacylglycerol Biosynthesis TG(i-24:0/i-14:0/i-22:0) (SMP43058); De Novo Triacylglycerol Biosynthesis TG(i-24:0/i-15:0/10:0) (SMP43060); De Novo Triacylglycerol Biosynthesis TG(i-24:0/i-15:0/12:0) (SMP43061); De Novo Triacylglycerol Biosynthesis TG(i-24:0/i-15:0/13:0) (SMP43062); De Novo Triacylglycerol Biosynthesis TG(i-24:0/i-15:0/14:0) (SMP43063); De Novo Triacylglycerol Biosynthesis TG(i-24:0/i-15:0/15:0) (SMP43064); De Novo Triacylglycerol Biosynthesis TG(i-24:0/i-15:0/16:0) (SMP43065); De Novo Triacylglycerol Biosynthesis TG(i-24:0/i-15:0/17:0) (SMP43066); De Novo Triacylglycerol Biosynthesis TG(i-24:0/i-15:0/18:0) (SMP43067); De Novo Triacylglycerol Biosynthesis TG(i-24:0/i-15:0/19:0) (SMP43068); De Novo Triacylglycerol Biosynthesis TG(i-24:0/i-15:0/20:0) (SMP43069); De Novo Triacylglycerol Biosynthesis TG(i-24:0/i-15:0/21:0) (SMP43070); De Novo Triacylglycerol Biosynthesis TG(i-24:0/i-15:0/22:0) (SMP43071); De Novo Triacylglycerol Biosynthesis TG(i-24:0/i-15:0/8:0) (SMP43072); De Novo Triacylglycerol Biosynthesis TG(i-24:0/i-15:0/a-13:0) (SMP43073); De Novo Triacylglycerol Biosynthesis TG(i-24:0/i-15:0/a-15:0) (SMP43074); De Novo Triacylglycerol Biosynthesis TG(i-24:0/i-15:0/a-17:0) (SMP43075); De Novo Triacylglycerol Biosynthesis TG(i-24:0/i-15:0/a-21:0) (SMP43076); De Novo Triacylglycerol Biosynthesis TG(i-24:0/i-15:0/a-25:0) (SMP43077); De Novo Triacylglycerol Biosynthesis TG(i-24:0/i-15:0/i-12:0) (SMP43078); De Novo Triacylglycerol Biosynthesis TG(i-24:0/i-15:0/i-13:0) (SMP43079); De Novo Triacylglycerol Biosynthesis TG(i-24:0/i-15:0/i-14:0) (SMP43080); De Novo Triacylglycerol Biosynthesis TG(i-24:0/i-15:0/i-15:0) (SMP43081); De Novo Triacylglycerol Biosynthesis TG(i-24:0/i-15:0/i-16:0) (SMP43082); De Novo Triacylglycerol Biosynthesis TG(i-24:0/i-15:0/i-17:0) (SMP43083); De Novo Triacylglycerol Biosynthesis TG(i-24:0/i-15:0/i-18:0) (SMP43084); De Novo Triacylglycerol Biosynthesis TG(i-24:0/i-15:0/i-19:0) (SMP43085); De Novo Triacylglycerol Biosynthesis TG(i-24:0/i-15:0/i-20:0) (SMP43086); De Novo Triacylglycerol Biosynthesis TG(i-24:0/i-15:0/i-21:0) (SMP43087); De Novo Triacylglycerol Biosynthesis TG(i-24:0/i-15:0/i-22:0) (SMP43088); De Novo Triacylglycerol Biosynthesis TG(i-24:0/i-16:0/10:0) (SMP43089); De Novo Triacylglycerol Biosynthesis TG(i-24:0/i-16:0/12:0) (SMP43090); De Novo Triacylglycerol Biosynthesis TG(i-24:0/i-16:0/13:0) (SMP43091); De Novo Triacylglycerol Biosynthesis TG(i-24:0/i-16:0/14:0) (SMP43092); De Novo Triacylglycerol Biosynthesis TG(i-24:0/i-16:0/15:0) (SMP43093); De Novo Triacylglycerol Biosynthesis TG(i-24:0/i-16:0/16:0) (SMP43094); De Novo Triacylglycerol Biosynthesis TG(i-24:0/i-16:0/17:0) (SMP43095); De Novo Triacylglycerol Biosynthesis TG(i-24:0/i-16:0/18:0) (SMP43096); De Novo Triacylglycerol Biosynthesis TG(i-24:0/i-16:0/19:0) (SMP43097); De Novo Triacylglycerol Biosynthesis TG(i-24:0/i-16:0/20:0) (SMP43098); De Novo Triacylglycerol Biosynthesis TG(i-24:0/i-16:0/21:0) (SMP43099); De Novo Triacylglycerol Biosynthesis TG(i-24:0/i-16:0/22:0) (SMP43100); De Novo Triacylglycerol Biosynthesis TG(i-24:0/i-16:0/8:0) (SMP43101); De Novo Triacylglycerol Biosynthesis TG(i-24:0/i-16:0/a-13:0) (SMP43102); De Novo Triacylglycerol Biosynthesis TG(i-24:0/i-16:0/a-15:0) (SMP43103); De Novo Triacylglycerol Biosynthesis TG(i-24:0/i-16:0/a-17:0) (SMP43104); De Novo Triacylglycerol Biosynthesis TG(i-24:0/i-16:0/a-21:0) (SMP43105); De Novo Triacylglycerol Biosynthesis TG(i-24:0/i-16:0/a-25:0) (SMP43106); De Novo Triacylglycerol Biosynthesis TG(i-24:0/i-16:0/i-12:0) (SMP43107); De Novo Triacylglycerol Biosynthesis TG(i-24:0/i-16:0/i-13:0) (SMP43108); De Novo Triacylglycerol Biosynthesis TG(i-24:0/i-16:0/i-14:0) (SMP43109); De Novo Triacylglycerol Biosynthesis TG(i-24:0/i-16:0/i-15:0) (SMP43110); De Novo Triacylglycerol Biosynthesis TG(i-24:0/i-16:0/i-16:0) (SMP43111); De Novo Triacylglycerol Biosynthesis TG(i-24:0/i-16:0/i-17:0) (SMP43112); De Novo Triacylglycerol Biosynthesis TG(i-24:0/i-16:0/i-18:0) (SMP43113); De Novo Triacylglycerol Biosynthesis TG(i-24:0/i-16:0/i-19:0) (SMP43114); De Novo Triacylglycerol Biosynthesis TG(i-24:0/i-16:0/i-20:0) (SMP43115); De Novo Triacylglycerol Biosynthesis TG(i-24:0/i-16:0/i-21:0) (SMP43116); De Novo Triacylglycerol Biosynthesis TG(i-24:0/i-16:0/i-22:0) (SMP43117); De Novo Triacylglycerol Biosynthesis TG(i-24:0/i-17:0/10:0) (SMP43118); De Novo Triacylglycerol Biosynthesis TG(i-24:0/i-17:0/12:0) (SMP43119); De Novo Triacylglycerol Biosynthesis TG(i-24:0/i-17:0/13:0) (SMP43120); De Novo Triacylglycerol Biosynthesis TG(i-24:0/i-17:0/14:0) (SMP43121); De Novo Triacylglycerol Biosynthesis TG(i-24:0/i-17:0/15:0) (SMP43122); De Novo Triacylglycerol Biosynthesis TG(i-24:0/i-17:0/16:0) (SMP43123); De Novo Triacylglycerol Biosynthesis TG(i-24:0/i-17:0/17:0) (SMP43124); De Novo Triacylglycerol Biosynthesis TG(i-24:0/i-17:0/18:0) (SMP43125); De Novo Triacylglycerol Biosynthesis TG(i-24:0/i-17:0/19:0) (SMP43126); De Novo Triacylglycerol Biosynthesis TG(i-24:0/i-17:0/20:0) (SMP43127); De Novo Triacylglycerol Biosynthesis TG(i-24:0/i-17:0/21:0) (SMP43128); De Novo Triacylglycerol Biosynthesis TG(i-24:0/i-17:0/22:0) (SMP43129); De Novo Triacylglycerol Biosynthesis TG(i-24:0/i-17:0/8:0) (SMP43130); De Novo Triacylglycerol Biosynthesis TG(i-24:0/i-17:0/a-13:0) (SMP43131); De Novo Triacylglycerol Biosynthesis TG(i-24:0/i-17:0/a-15:0) (SMP43132); De Novo Triacylglycerol Biosynthesis TG(i-24:0/i-17:0/a-17:0) (SMP43133); De Novo Triacylglycerol Biosynthesis TG(i-24:0/i-17:0/a-21:0) (SMP43134); De Novo Triacylglycerol Biosynthesis TG(i-24:0/i-17:0/a-25:0) (SMP43135); De Novo Triacylglycerol Biosynthesis TG(i-24:0/i-17:0/i-12:0) (SMP43136); De Novo Triacylglycerol Biosynthesis TG(i-24:0/i-17:0/i-13:0) (SMP43137); De Novo Triacylglycerol Biosynthesis TG(i-24:0/i-17:0/i-14:0) (SMP43138); De Novo Triacylglycerol Biosynthesis TG(i-24:0/i-17:0/i-15:0) (SMP43139); De Novo Triacylglycerol Biosynthesis TG(i-24:0/i-17:0/i-16:0) (SMP43140); De Novo Triacylglycerol Biosynthesis TG(i-24:0/i-17:0/i-17:0) (SMP43141); De Novo Triacylglycerol Biosynthesis TG(i-24:0/i-17:0/i-18:0) (SMP43142); De Novo Triacylglycerol Biosynthesis TG(i-24:0/i-17:0/i-19:0) (SMP43143); De Novo Triacylglycerol Biosynthesis TG(i-24:0/i-17:0/i-20:0) (SMP43144); De Novo Triacylglycerol Biosynthesis TG(i-24:0/i-17:0/i-21:0) (SMP43145)